One subsystem of BH (cumbof/muODE), a genome-scale metabolic model of an organism or community that the file does not name: 3 reactions and 7 genes.

- H2O + ATP => Phosphate + H+ + ADP in the cytosol. ATP phosphohydrolase (protein-secreting) (EC 7.1.2.2), encoded by CP136423_1_254 or CP136423_1_318 or CP136423_1_1830 or CP136423_1_212 or CP136423_1_424.
- NH3 + ATP + UTP => Phosphate + 2 H+ + ADP + CTP in the cytosol. UTP:ammonia ligase(ADP-forming) (EC 6.3.4.2), encoded by CP136423_1_1286 or CP136423_1_1854.
- H2O + ATP + L-Glutamine + UTP => Phosphate + 2 H+ + ADP + L-Glutamate + CTP in the cytosol. UTP:L-glutamine amido-ligase (ADP-forming) (EC 6.3.4.2), encoded by CP136423_1_1286 or CP136423_1_1854.

Subsystem: UTP and CTP dephosphorylation II